urea cycle in an organism or community that the file does not name
Subsystem of R_gnavus (DriesClose/Validation-PaRMMoSaHN), a genome-scale metabolic model of an organism or community that the file does not name. It holds 4 reactions and 4 genes.

- H2O + CO2 + NH3 + 2 ATP -> Phosphate + 3 H+ + 2 ADP + Carbamoylphosphate in the cytosol. Carbon-dioxide:ammonia ligase (ADP-forming,carbamate-phosphorylating) (EC 6.3.4.16, 2.7.2.5), encoded by BPNJPA_10590.
- Carbamoylphosphate + Ornithine -> Phosphate + H+ + Citrulline in the cytosol. Carbamoyl-phosphate:L-ornithine carbamoyltransferase (EC 2.1.3.3), encoded by BPNJPA_14180.
- ATP + L-Aspartate + Citrulline -> PPi + 2 H+ + AMP + L-Argininosuccinate in the cytosol. L-Citrulline:L-aspartate ligase (AMP-forming) (EC 6.3.4.5), encoded by BPNJPA_09945.
- L-Argininosuccinate <-> L-Arginine + Fumarate in the cytosol. 2-(Nomega-L-arginino)succinate arginine-lyase (fumarate-forming) (EC 4.3.2.1), encoded by BPNJPA_05030.